Phenylobacterium-zucineum (paromita98/RECONSTRUCTION-OF-GENOME-SCALE-METABOLIC-MODEL): L-ornithine biosynthesis II
Organism: Phenylobacterium zucineum
5 reactions and 3 genes.

1. L-Ornithine:2-oxo-acid aminotransferase, EC 2.6.1.13
   2-Oxoglutarate + Ornithine <-> L-Glutamate + L-Glutamate5-semialdehyde  (cytosol)
   Genes: NC_011144_1_3362538_3361387 or NC_011144_1_3536995_3538185

2. ATP:L-glutamate 5-phosphotransferase, EC 2.7.2.11
   ATP + L-Glutamate <-> ADP + L-Glutamyl 5-phosphate  (cytosol)
   Genes: NC_011144_1_254503_253418

3. L-glutamate-5-semialdehyde:NADP+ 5-oxidoreductase (phosphorylating), EC 1.2.1.41
   H+ + NADPH + L-Glutamyl 5-phosphate -> Phosphate + NADP + L-Glutamate5-semialdehyde  (cytosol)

4. L-ornithine:2-oxoglutarate aminotransferase, EC 2.6.1.13
   2-Oxoglutarate + Ornithine -> H+ + H2O + L-Glutamate + 3,4-Dihydro-2H-Pyrrole-2-carboxylate  (cytosol)
   Genes: NC_011144_1_3362538_3361387 or NC_011144_1_3536995_3538185

5. (S)-4-Amino-5-oxopentanoate:NADP+ 5-oxidoreductase, EC 1.2.1.41
   NADPH + L-Glutamyl 1-phosphate -> Phosphate + NADP + L-Glutamate1-semialdehyde  (cytosol)

Genes: NC_011144_1_254503_253418, NC_011144_1_3362538_3361387, NC_011144_1_3536995_3538185